AGE-RAGE signaling pathway in diabetic complications in an organism or community that the file does not name
Subsystem of The Consensus Genome-Scale Metabolic Model of Yeast (ModelSEED/ModelSEEDDatabase), a genome-scale metabolic model of an organism or community that the file does not name. It holds 16 reactions and 1 gene.

reaction | equation | compartment | EC | gene rule | PMID
r_3082: PI 4,5-P2 phospholipase C (1-16:0, 2-16:1), cytoplasm | H2O + 1-phosphatidyl-1D-myo-inositol 4,5-bisphosphate (1-16:0, 2-16:1) -> H+ + diglyceride (1-16:0, 2-16:1) + 1D-myo-inositol 1,4,5-trisphosphate | cytoplasm | 3.1.4.11 | COBRAProtein877 [PLC1] | 17382260
r_3083: PI 4,5-P2 phospholipase C (1-16:1, 2-16:1), cytoplasm | H2O + 1-phosphatidyl-1D-myo-inositol 4,5-bisphosphate (1-16:1, 2-16:1) -> H+ + 1D-myo-inositol 1,4,5-trisphosphate + diglyceride (1-16:1, 2-16:1) | cytoplasm | 3.1.4.11 | COBRAProtein877 [PLC1] | 17382260
r_3084: PI 4,5-P2 phospholipase C (1-18:0, 2-16:1), cytoplasm | H2O + 1-phosphatidyl-1D-myo-inositol 4,5-bisphosphate (1-18:0, 2-16:1) -> H+ + 1D-myo-inositol 1,4,5-trisphosphate + diglyceride (1-18:0, 2-16:1) | cytoplasm | 3.1.4.11 | COBRAProtein877 [PLC1] | 17382260
r_3085: PI 4,5-P2 phospholipase C (1-18:1, 2-16:1), cytoplasm | H2O + 1-phosphatidyl-1D-myo-inositol 4,5-bisphosphate (1-18:1, 2-16:1) -> H+ + 1D-myo-inositol 1,4,5-trisphosphate + diglyceride (1-18:1, 2-16:1) | cytoplasm | 3.1.4.11 | COBRAProtein877 [PLC1] | 17382260
r_3086: PI 4,5-P2 phospholipase C (1-16:0, 2-18:1), cytoplasm | H2O + 1-phosphatidyl-1D-myo-inositol 4,5-bisphosphate (1-16:0, 2-18:1) -> H+ + 1D-myo-inositol 1,4,5-trisphosphate + diglyceride (1-16:0, 2-18:1) | cytoplasm | 3.1.4.11 | COBRAProtein877 [PLC1] | 17382260
r_3087: PI 4,5-P2 phospholipase C (1-16:1, 2-18:1), cytoplasm | H2O + 1-phosphatidyl-1D-myo-inositol 4,5-bisphosphate (1-16:1, 2-18:1) -> H+ + 1D-myo-inositol 1,4,5-trisphosphate + diglyceride (1-16:1, 2-18:1) | cytoplasm | 3.1.4.11 | COBRAProtein877 [PLC1] | 17382260
r_3088: PI 4,5-P2 phospholipase C (1-18:0, 2-18:1), cytoplasm | H2O + 1-phosphatidyl-1D-myo-inositol 4,5-bisphosphate (1-18:0, 2-18:1) -> H+ + 1D-myo-inositol 1,4,5-trisphosphate + diglyceride (1-18:0, 2-18:1) | cytoplasm | 3.1.4.11 | COBRAProtein877 [PLC1] | 17382260
r_3089: PI 4,5-P2 phospholipase C (1-18:1, 2-18:1), cytoplasm | H2O + 1-phosphatidyl-1D-myo-inositol 4,5-bisphosphate (1-18:1, 2-18:1) -> H+ + 1D-myo-inositol 1,4,5-trisphosphate + diglyceride (1-18:1, 2-18:1) | cytoplasm | 3.1.4.11 | COBRAProtein877 [PLC1] | 17382260
r_3090: PI 4,5-P2 phospholipase C (1-16:0, 2-16:1), nucleus | H2O + 1-phosphatidyl-1D-myo-inositol 4,5-bisphosphate (1-16:0, 2-16:1) -> 1D-myo-inositol 1,4,5-trisphosphate + H+ + diglyceride (1-16:0, 2-16:1) | nucleus | 3.1.4.11 | COBRAProtein877 [PLC1] | 17382260
r_3091: PI 4,5-P2 phospholipase C (1-16:1, 2-16:1), nucleus | H2O + 1-phosphatidyl-1D-myo-inositol 4,5-bisphosphate (1-16:1, 2-16:1) -> 1D-myo-inositol 1,4,5-trisphosphate + H+ + diglyceride (1-16:1, 2-16:1) | nucleus | 3.1.4.11 | COBRAProtein877 [PLC1] | 17382260
r_3092: PI 4,5-P2 phospholipase C (1-18:0, 2-16:1), nucleus | H2O + 1-phosphatidyl-1D-myo-inositol 4,5-bisphosphate (1-18:0, 2-16:1) -> 1D-myo-inositol 1,4,5-trisphosphate + H+ + diglyceride (1-18:0, 2-16:1) | nucleus | 3.1.4.11 | COBRAProtein877 [PLC1] | 17382260
r_3093: PI 4,5-P2 phospholipase C (1-18:1, 2-16:1), nucleus | H2O + 1-phosphatidyl-1D-myo-inositol 4,5-bisphosphate (1-18:1, 2-16:1) -> 1D-myo-inositol 1,4,5-trisphosphate + H+ + diglyceride (1-18:1, 2-16:1) | nucleus | 3.1.4.11 | COBRAProtein877 [PLC1] | 17382260
r_3094: PI 4,5-P2 phospholipase C (1-16:0, 2-18:1), nucleus | H2O + 1-phosphatidyl-1D-myo-inositol 4,5-bisphosphate (1-16:0, 2-18:1) -> 1D-myo-inositol 1,4,5-trisphosphate + H+ + diglyceride (1-16:0, 2-18:1) | nucleus | 3.1.4.11 | COBRAProtein877 [PLC1] | 17382260
r_3095: PI 4,5-P2 phospholipase C (1-16:1, 2-18:1), nucleus | H2O + 1-phosphatidyl-1D-myo-inositol 4,5-bisphosphate (1-16:1, 2-18:1) -> 1D-myo-inositol 1,4,5-trisphosphate + H+ + diglyceride (1-16:1, 2-18:1) | nucleus | 3.1.4.11 | COBRAProtein877 [PLC1] | 17382260
r_3096: PI 4,5-P2 phospholipase C (1-18:0, 2-18:1), nucleus | H2O + 1-phosphatidyl-1D-myo-inositol 4,5-bisphosphate (1-18:0, 2-18:1) -> 1D-myo-inositol 1,4,5-trisphosphate + H+ + diglyceride (1-18:0, 2-18:1) | nucleus | 3.1.4.11 | COBRAProtein877 [PLC1] | 17382260
r_3097: PI 4,5-P2 phospholipase C (1-18:1, 2-18:1), nucleus | H2O + 1-phosphatidyl-1D-myo-inositol 4,5-bisphosphate (1-18:1, 2-18:1) -> 1D-myo-inositol 1,4,5-trisphosphate + H+ + diglyceride (1-18:1, 2-18:1) | nucleus | 3.1.4.11 | COBRAProtein877 [PLC1] | 17382260